A KEGG organism pathway
Organism: Mustela lutreola (European mink) (Eukaryotes > Animals > Mammals > Carnivora)
Projected from a reference pathway through KEGG orthologs, so not all of it need apply to this organism.

Reaction sequence 1:
1. Glycerone phosphate <=> D-Glyceraldehyde 3-phosphate. D-Glyceraldehyde 3-phosphate <=> Glycerone phosphate (R01015, EC 5.3.1.1). Catalysed by triosephosphate isomerase (TIM): 131809653, TPI1 (131838471).
2. D-Glyceraldehyde 3-phosphate <=> 3-Phospho-D-glyceroyl phosphate. D-Glyceraldehyde 3-phosphate + Orthophosphate + NAD+ <=> 3-Phospho-D-glyceroyl phosphate + NADH + H+ (R01061, EC 1.2.1.12). Catalysed by glyceraldehyde 3-phosphate dehydrogenase (phosphorylating): 131816022, 131833493, 131835305, GAPDH (131838446).
3. 3-Phospho-D-glyceroyl phosphate <=> 3-Phospho-D-glycerate. ATP + 3-Phospho-D-glycerate <=> ADP + 3-Phospho-D-glyceroyl phosphate (R01512, EC 2.7.2.3). Catalysed by phosphoglycerate kinase: PGK1 (131821268), PGK2 (131833201).
4. 3-Phospho-D-glycerate <=> 2-Phospho-D-glycerate. 2-Phospho-D-glycerate <=> 3-Phospho-D-glycerate (R01518, EC 5.4.2.11). Catalysed by 2,3-bisphosphoglycerate-dependent phosphoglycerate mutase: PGAM1 (131828584), PGAM2 (131829208).
5. 2-Phospho-D-glycerate <=> Phosphoenolpyruvate. 2-Phospho-D-glycerate <=> Phosphoenolpyruvate + H2O (R00658, EC 4.2.1.11). Catalysed by enolase 1/2/3: ENO1 (131809486), ENO3 (131816009), ENO2 (131838468); enolase 4: ENO4 (131830649).
6. Phosphoenolpyruvate => Pyruvate. ATP + Pyruvate <=> ADP + Phosphoenolpyruvate (R00200, EC 2.7.1.40). Catalysed by pyruvate kinase: PKM (131835813); pyruvate kinase isozymes R/L: PKLR (131814944).

Reaction sequence 2:
1. Ammonia => Carbamoyl phosphate. 2 ATP + Ammonia + CO2 + H2O <=> 2 ADP + Orthophosphate + Carbamoyl phosphate (R00149, EC 6.3.4.16). Catalysed by carbamoyl-phosphate synthase (ammonia): CPS1 (131827499).
2. Carbamoyl phosphate + L-Ornithine => L-Citrulline. Carbamoyl phosphate + L-Ornithine <=> Orthophosphate + L-Citrulline (R01398, EC 2.1.3.3). Catalysed by ornithine carbamoyltransferase: OTC (131821861).
3. L-Citrulline + L-Aspartate => N-(L-Arginino)succinate. ATP + L-Citrulline + L-Aspartate <=> AMP + Diphosphate + N-(L-Arginino)succinate (R01954, EC 6.3.4.5). Catalysed by argininosuccinate synthase: ASS1 (131812699).
4. N-(L-Arginino)succinate => L-Arginine + Fumarate. N-(L-Arginino)succinate <=> Fumarate + L-Arginine (R01086, EC 4.3.2.1). Catalysed by argininosuccinate lyase: ASL (131819661).
5. L-Arginine => L-Ornithine + Urea. L-Arginine + H2O <=> L-Ornithine + Urea (R00551, EC 3.5.3.1). Catalysed by arginase: ARG1 (131833799), ARG2 (131836712).

Reaction sequence 3:
1. D-Fructose 6-phosphate + D-Glyceraldehyde 3-phosphate <=> D-Erythrose 4-phosphate + D-Xylulose 5-phosphate (R01067, EC 2.2.1.1). Catalysed by transketolase: TKTL2 (131819843), TKTL1 (131821341), TKT (131824035).
2. D-Erythrose 4-phosphate + D-Fructose 6-phosphate <=> Sedoheptulose 7-phosphate + D-Glyceraldehyde 3-phosphate. Sedoheptulose 7-phosphate + D-Glyceraldehyde 3-phosphate <=> D-Erythrose 4-phosphate + D-Fructose 6-phosphate (R08575, EC 2.2.1.2). Catalysed by transaldolase: TALDO1 (131818130).
3. Sedoheptulose 7-phosphate + D-Glyceraldehyde 3-phosphate <=> D-Ribose 5-phosphate + D-Xylulose 5-phosphate (R01641, EC 2.2.1.1). Catalysed by transketolase: TKTL2, TKTL1, TKT.
4. D-Xylulose 5-phosphate <=> D-Ribulose 5-phosphate. D-Ribulose 5-phosphate <=> D-Xylulose 5-phosphate (R01529, EC 5.1.3.1). Catalysed by ribulose-phosphate 3-epimerase: 131819782, RPE (131827504).
5. D-Ribulose 5-phosphate <=> D-Ribose 5-phosphate. D-Ribose 5-phosphate <=> D-Ribulose 5-phosphate (R01056, EC 5.3.1.6). Catalysed by ribose 5-phosphate isomerase A: RPIA (131840421).

Reaction sequence 4:
1. Oxaloacetate + Acetyl-CoA => Citrate. Citrate + CoA <=> Acetyl-CoA + H2O + Oxaloacetate (R00351, EC 2.3.3.1). Catalysed by citrate synthase: 131838599.
2. Citrate => Isocitrate. Citrate <=> cis-Aconitate + H2O (R01325, EC 4.2.1.3). Catalysed by aconitate hydratase: ACO1 (131812516), ACO2 (131839531). Then: Isocitrate <=> cis-Aconitate + H2O (R01900, EC 4.2.1.3). Catalysed by aconitate hydratase: ACO1, ACO2. Alternatively: Citrate <=> Isocitrate (R01324, EC 4.2.1.3). Catalysed by aconitate hydratase: ACO1, ACO2.
3. Isocitrate => 2-Oxoglutarate. Isocitrate + NADP+ <=> Oxalosuccinate + NADPH + H+ (R01899, EC 1.1.1.42). Catalysed by isocitrate dehydrogenase: IDH1 (131827510), IDH2 (131835596). Then: Oxalosuccinate <=> 2-Oxoglutarate + CO2 (R00268, EC 1.1.1.42). Catalysed by isocitrate dehydrogenase: IDH1, IDH2. Alternatively: Isocitrate + NADP+ <=> 2-Oxoglutarate + CO2 + NADPH + H+ (R00267, EC 1.1.1.42). Catalysed by isocitrate dehydrogenase: IDH1, IDH2. Alternatively: Isocitrate + NAD+ <=> 2-Oxoglutarate + CO2 + NADH + H+ (R00709, EC 1.1.1.41). Catalysed by isocitrate dehydrogenase (NAD+): IDH3B (131807960), 131810419, IDH3G (131821202), IDH3A (131835476).

Reaction sequence 5:
1. 3-Phospho-D-glycerate <=> 3-Phosphonooxypyruvate. 3-Phospho-D-glycerate + NAD+ <=> 3-Phosphonooxypyruvate + NADH + H+ (R01513, EC 1.1.1.95). Catalysed by D-3-phosphoglycerate dehydrogenase / 2-oxoglutarate reductase: PHGDH (131809599).
2. 3-Phosphonooxypyruvate <=> O-Phospho-L-serine. O-Phospho-L-serine + 2-Oxoglutarate <=> 3-Phosphonooxypyruvate + L-Glutamate (R04173, EC 2.6.1.52). Catalysed by phosphoserine aminotransferase: PSAT1 (131812669), 131830618.
3. O-Phospho-L-serine => L-Serine. O-Phospho-L-serine + H2O <=> L-Serine + Orthophosphate (R00582, EC 3.1.3.3). Catalysed by phosphoserine phosphatase: PSPH (131819625).

Reaction sequence 6:
1. L-Glutamate => L-Glutamyl 5-phosphate. ATP + L-Glutamate <=> ADP + L-Glutamyl 5-phosphate (R00239, EC 2.7.2.11). Catalysed by delta-1-pyrroline-5-carboxylate synthetase: ALDH18A1 (131828615).
2. L-Glutamyl 5-phosphate => L-Glutamate 5-semialdehyde. L-Glutamate 5-semialdehyde + Orthophosphate + NADP+ <=> L-Glutamyl 5-phosphate + NADPH + H+ (R03313, EC 1.2.1.41). Catalysed by delta-1-pyrroline-5-carboxylate synthetase: ALDH18A1.
3. L-Glutamate 5-semialdehyde => (S)-1-Pyrroline-5-carboxylate. L-Glutamate 5-semialdehyde <=> (S)-1-Pyrroline-5-carboxylate + H2O (R03314). Non-enzymatic.
4. (S)-1-Pyrroline-5-carboxylate => L-Proline. L-Proline + NADP+ <=> (S)-1-Pyrroline-5-carboxylate + NADPH + H+ (R01251, EC 1.5.1.2). Catalysed by pyrroline-5-carboxylate reductase: PYCR2 (131814563), PYCR1 (131816832), PYCR3 (131827775).

Reaction sequence 7:
1. L-Serine + L-Homocysteine => L-Cystathionine. L-Serine + L-Homocysteine <=> L-Cystathionine + H2O (R01290, EC 4.2.1.22). Catalysed by cystathionine beta-synthase: CBS (131825423).
2. L-Cystathionine => L-Cysteine. L-Cystathionine + H2O <=> L-Cysteine + Ammonia + 2-Oxobutanoate (R01001, EC 4.4.1.1). Catalysed by cystathionine gamma-lyase: CTH (131809892).

Further reactions:
  3-Methyl-2-oxobutanoic acid <=> L-Valine. L-Valine + 2-Oxoglutarate <=> 3-Methyl-2-oxobutanoic acid + L-Glutamate (R01214, EC 2.6.1.42). Catalysed by branched-chain amino acid aminotransferase: BCAT2 (131817772), BCAT1 (131838924).
  (S)-3-Methyl-2-oxopentanoic acid <=> L-Isoleucine. L-Isoleucine + 2-Oxoglutarate <=> (S)-3-Methyl-2-oxopentanoic acid + L-Glutamate (R02199, EC 2.6.1.42). Catalysed by branched-chain amino acid aminotransferase: BCAT2, BCAT1.
  L-Homocysteine => L-Methionine. 5-Methyltetrahydrofolate + L-Homocysteine <=> Tetrahydrofolate + L-Methionine (R00946, EC 2.1.1.13). Catalysed by 5-methyltetrahydrofolate--homocysteine methyltransferase: MTR (131829014).
  L-Glutamate => N-Acetyl-L-glutamate. Acetyl-CoA + L-Glutamate <=> CoA + N-Acetyl-L-glutamate (R00259, EC 2.3.1.1). Catalysed by N-acetylglutamate synthase: NAGS (131816340).
  L-Threonine => 2-Oxobutanoate. L-Threonine <=> 2-Oxobutanoate + Ammonia (R00996, EC 4.3.1.19). Catalysed by L-serine/L-threonine ammonia-lyase: SDS (131811119), SDSL (131811550).
  L-Methionine => S-Adenosyl-L-methionine. Orthophosphate + Diphosphate + S-Adenosyl-L-methionine <=> ATP + L-Methionine + H2O (R00177, EC 2.5.1.6). Catalysed by S-adenosylmethionine synthetase: MAT1A (131828761), MAT2B (131831874), MAT2A (131840384).
  N-Acetylornithine => L-Ornithine. N-Acetylornithine + H2O <=> Acetate + L-Ornithine (R00669, EC 3.5.1.14). Catalysed by aminoacylase: ACY1 (131823989).
  D-Fructose 6-phosphate <=> D-Fructose 1,6-bisphosphate. ATP + D-Fructose 6-phosphate <=> ADP + D-Fructose 1,6-bisphosphate (R00756, EC 2.7.1.11). Catalysed by 6-phosphofructokinase 1: PFKL (131825445), PFKP (131838038), PFKM (131838827).
  D-Fructose 1,6-bisphosphate <=> D-Glyceraldehyde 3-phosphate. D-Fructose 1,6-bisphosphate <=> Glycerone phosphate + D-Glyceraldehyde 3-phosphate (R01068, EC 4.1.2.13). Catalysed by fructose-bisphosphate aldolase, class I: ALDOB (131812814), ALDOC (131816247), ALDOA (131820130).
  Phenylpyruvate => L-Phenylalanine. L-Phenylalanine + 2-Oxoglutarate <=> Phenylpyruvate + L-Glutamate (R00694, EC 2.6.1.1). Catalysed by aspartate aminotransferase, cytoplasmic: GOT1L1 (131820473), GOT1 (131828562); aspartate aminotransferase, mitochondrial: GOT2 (131818234).
  3-(4-Hydroxyphenyl)pyruvate => L-Tyrosine. L-Tyrosine + 2-Oxoglutarate <=> 3-(4-Hydroxyphenyl)pyruvate + L-Glutamate (R00734, EC 2.6.1.1). Catalysed by aspartate aminotransferase, cytoplasmic: GOT1L1, GOT1; aspartate aminotransferase, mitochondrial: GOT2.
  D-Ribose 5-phosphate => 5-Phospho-alpha-D-ribose 1-diphosphate. ATP + D-Ribose 5-phosphate <=> AMP + 5-Phospho-alpha-D-ribose 1-diphosphate (R01049, EC 2.7.6.1). Catalysed by ribose-phosphate pyrophosphokinase: PRPS2 (131821302), PRPS1 (131821532), PRPS1L1 (131830397).
  Pyruvate => Oxaloacetate. ATP + Pyruvate + HCO3- <=> ADP + Orthophosphate + Oxaloacetate (R00344, EC 6.4.1.1). Catalysed by pyruvate carboxylase: PC (131816167).
  L-Aspartate <=> Oxaloacetate. L-Aspartate + 2-Oxoglutarate <=> Oxaloacetate + L-Glutamate (R00355, EC 2.6.1.1). Catalysed by aspartate aminotransferase, cytoplasmic: GOT1L1, GOT1; aspartate aminotransferase, mitochondrial: GOT2.
  L-Aspartate => L-Asparagine. ATP + L-Aspartate + L-Glutamine + H2O <=> AMP + Diphosphate + L-Asparagine + L-Glutamate (R00578, EC 6.3.5.4). Catalysed by asparagine synthase (glutamine-hydrolysing): ASNS (131829419).
  L-Glutamate => L-Glutamine. ATP + L-Glutamate + Ammonia <=> ADP + Orthophosphate + L-Glutamine (R00253, EC 6.3.1.2). Catalysed by glutamine synthetase: GLUL (131814422), 131825500.
  L-Threonine <=> Glycine. L-Threonine <=> Glycine + Acetaldehyde (R00751, EC 4.1.2.48). Catalysed by threonine aldolase: 131816674.
  Glycine <=> L-Serine. 5,10-Methylenetetrahydrofolate + Glycine + H2O <=> Tetrahydrofolate + L-Serine (R00945, EC 2.1.2.1). Catalysed by glycine hydroxymethyltransferase: SHMT1 (131816749), SHMT2 (131838567).
  L-Serine => Pyruvate. L-Serine <=> Pyruvate + Ammonia (R00220, EC 4.3.1.17, 4.3.1.19). Catalysed by L-serine/L-threonine ammonia-lyase: SDS, SDSL.
  2-Oxoglutarate <=> L-Glutamate. L-Alanine + 2-Oxoglutarate <=> Pyruvate + L-Glutamate (R00258, EC 2.6.1.2). Catalysed by alanine transaminase: GPT2 (131818012), GPT (131826323).
  (S)-1-Pyrroline-5-carboxylate => L-Proline. L-Proline + NAD+ <=> (S)-1-Pyrroline-5-carboxylate + NADH + H+ (R01248, EC 1.5.1.2). Catalysed by pyrroline-5-carboxylate reductase: PYCR2, PYCR1, PYCR3.
  L-Phenylalanine => L-Tyrosine. Tetrahydrobiopterin + L-Phenylalanine + Oxygen <=> Dihydrobiopterin + L-Tyrosine + H2O (R01795, EC 1.14.16.1). Catalysed by phenylalanine-4-hydroxylase: PAH (131839337).
  L-Leucine <=> 4-Methyl-2-oxopentanoate. L-Leucine + 2-Oxoglutarate <=> 4-Methyl-2-oxopentanoate + L-Glutamate (R01090, EC 2.6.1.42). Catalysed by branched-chain amino acid aminotransferase: BCAT2, BCAT1.

Name of this pathway: Biosynthesis of amino acids - Mustela lutreola (European mink)
KEGG pathway mlk01230
Class: Pathway map

Modules complete in this genome:
  Serine biosynthesis, glycerate-3P => serine (M00020)
  Urea cycle (M00029)
  Cysteine biosynthesis, homocysteine + serine => cysteine (M00338)
  Citrate cycle, first carbon oxidation, oxaloacetate => 2-oxoglutarate (M00010)
  Glycolysis, core module involving three-carbon compounds (M00002)
  PRPP biosynthesis, ribose-5P => PRPP (M00005)
  Pentose phosphate pathway, non-oxidative phase, fructose-6P => ribose-5P (M00007)
  Proline biosynthesis, glutamate => proline (M00015)
  Arginine biosynthesis, ornithine => arginine (M00844)
